Carbon fixation in photosynthetic organisms - Pseudoalteromonas sp. LC2018020214
KEGG pathway pslc00710
Organism: Pseudoalteromonas sp. LC2018020214 (Prokaryotes > Bacteria > other Gammaproteobacteria > Pseudoalteromonas)
Genes are placed on KEGG's reference pathway by orthology. The organism may not use every step.
Class: Metabolism > Energy metabolism

## CAM (Crassulacean acid metabolism), dark (module M00168, complete in this genome)
1. Phosphoenolpyruvate + CO2 => Oxaloacetate. Orthophosphate + Oxaloacetate <=> H2O + Phosphoenolpyruvate + CO2 (R00345, EC 4.1.1.31). Catalysed by phosphoenolpyruvate carboxylase: ppc (JG479_18140).
2. Oxaloacetate => (S)-Malate. (S)-Malate + NAD+ <=> Oxaloacetate + NADH + H+ (R00342, EC 1.1.1.37). Catalysed by malate dehydrogenase: mdh (JG479_14285).

## Reductive pentose phosphate cycle (Calvin cycle) (module M00165, partly present)
1. CO2 + D-Ribulose 1,5-bisphosphate => 3-Phospho-D-glycerate. Reaction R00024. No gene is listed for this step.
2. 3-Phospho-D-glycerate => 3-Phospho-D-glyceroyl phosphate. ATP + 3-Phospho-D-glycerate <=> ADP + 3-Phospho-D-glyceroyl phosphate (R01512, EC 2.7.2.3). Catalysed by phosphoglycerate kinase: JG479_12975.
3. 3-Phospho-D-glyceroyl phosphate => D-Glyceraldehyde 3-phosphate. D-Glyceraldehyde 3-phosphate + Orthophosphate + NAD+ <=> 3-Phospho-D-glyceroyl phosphate + NADH + H+ (R01061, EC 1.2.1.12). Catalysed by glyceraldehyde 3-phosphate dehydrogenase (phosphorylating): JG479_05935, gap (JG479_07080).
4. D-Glyceraldehyde 3-phosphate <=> Glycerone phosphate (R01015, EC 5.3.1.1). Catalysed by triosephosphate isomerase (TIM): JG479_04930.
5. D-Glyceraldehyde 3-phosphate + Glycerone phosphate => D-Fructose 1,6-bisphosphate. D-Fructose 1,6-bisphosphate <=> Glycerone phosphate + D-Glyceraldehyde 3-phosphate (R01068, EC 4.1.2.13). Catalysed by fructose-bisphosphate aldolase, class II: fbaA (JG479_10430), JG479_12970.
6. D-Fructose 1,6-bisphosphate => D-Fructose 6-phosphate. D-Fructose 1,6-bisphosphate + H2O <=> D-Fructose 6-phosphate + Orthophosphate (R00762, EC 3.1.3.11). Catalysed by fructose-1,6-bisphosphatase I: JG479_10425, JG479_14060.
7. D-Fructose 6-phosphate + D-Glyceraldehyde 3-phosphate <=> D-Erythrose 4-phosphate + D-Xylulose 5-phosphate (R01067, EC 2.2.1.1). Catalysed by transketolase: tkt (JG479_08925), tkt (JG479_12500).
8. D-Erythrose 4-phosphate + Glycerone phosphate => Sedoheptulose 1,7-bisphosphate. Sedoheptulose 1,7-bisphosphate <=> Glycerone phosphate + D-Erythrose 4-phosphate (R01829, EC 4.1.2.13). Catalysed by fructose-bisphosphate aldolase, class II: fbaA, JG479_12970.
9. From the product of step 7: D-Erythrose 4-phosphate + D-Fructose 6-phosphate => Sedoheptulose 7-phosphate + D-Glyceraldehyde 3-phosphate. Sedoheptulose 7-phosphate + D-Glyceraldehyde 3-phosphate <=> D-Erythrose 4-phosphate + D-Fructose 6-phosphate (R08575, EC 2.2.1.2). Catalysed by transaldolase: tal (JG479_08920), tal (JG479_13710).
10. From the product of step 8: Sedoheptulose 1,7-bisphosphate => Sedoheptulose 7-phosphate. Reaction R01845. No gene is listed for this step.
11. Sedoheptulose 7-phosphate + D-Glyceraldehyde 3-phosphate <=> D-Ribose 5-phosphate + D-Xylulose 5-phosphate (R01641, EC 2.2.1.1). Catalysed by transketolase: tkt.
12. D-Ribose 5-phosphate <=> D-Ribulose 5-phosphate (R01056, EC 5.3.1.6). Catalysed by ribose 5-phosphate isomerase A: rpiA (JG479_12520).
13. From the product of step 11: D-Xylulose 5-phosphate => D-Ribulose 5-phosphate. D-Ribulose 5-phosphate <=> D-Xylulose 5-phosphate (R01529, EC 5.1.3.1). Catalysed by ribulose-phosphate 3-epimerase: rpe (JG479_01835).
14. D-Ribulose 5-phosphate => D-Ribulose 1,5-bisphosphate. ATP + D-Ribulose 5-phosphate <=> ADP + D-Ribulose 1,5-bisphosphate (R01523, EC 2.7.1.19). Catalysed by phosphoribulokinase: JG479_03195.

## Further reactions
  Oxaloacetate => Phosphoenolpyruvate. ATP + Oxaloacetate <=> ADP + Phosphoenolpyruvate + CO2 (R00341, EC 4.1.1.49). Catalysed by phosphoenolpyruvate carboxykinase (ATP): JG479_01315.
  (S)-Malate <=> Pyruvate + CO2. (S)-Malate + NADP+ <=> Pyruvate + CO2 + NADPH + H+ (R00216, EC 1.1.1.40). Catalysed by malate dehydrogenase (oxaloacetate-decarboxylating)(NADP+): JG479_01755.

## Modules complete in this genome
  CAM (Crassulacean acid metabolism), dark (M00168)
